SRR9222464.asm1 (Gibbons-Lab/2021_microbiome_course_data): Membrane Lipid Metabolism
Organism: an organism or community that the file does not name
56 reactions and 16 genes.
The model file names no subsystems; reactions are grouped by the subsystem or pathway that their identifiers have in BiGG, VMH, KEGG or MetaCyc, so a group may be only a fragment of its pathway.

1. Acyl-CoA dehydrogenase (octadecanoyl-CoA)
   FAD + Stearoyl-CoA (n-C18:0CoA) ⇌ FADH2 + Trans-Octadec-2-enoyl-CoA  (cytosol)
   Genes: k141_131_302 or k141_61_16

2. 3-cis-2-trans-enoyl-CoA isomerase, EC 5.3.3.8
   Octadecenoyl-CoA (n-C18:1CoA) ⇌ Trans-Octadec-2-enoyl-CoA  (cytosol)
   Genes: k141_131_300

3. 3-hydroxyacyl-CoA dehydratase (3-hydroxyoctadecanoyl-CoA), EC 4.2.1.134, 4.2.1.17
   (S)-3-Hydroxyoctadecanoyl-CoA ⇌ H2O + Trans-Octadec-2-enoyl-CoA  (cytosol)
   Genes: k141_131_300 or k141_131_301

4. 3-cis-2-trans-enoyl-CoA isomerase, EC 5.3.3.8
   Tetradecenoyl-CoA (n-C14:1CoA) ⇌ Trans-Tetradec-2-enoyl-CoA  (cytosol)
   Genes: k141_131_300

5. Acyl-CoA dehydrogenase (tetradecanoyl-CoA), EC 1.3.3.6, 1.3.8.7, 1.3.8.8, 1.3.8.9, 1.3.99.-, 1.3.99.3
   FAD + Tetradecanoyl-CoA (n-C14:0CoA) ⇌ FADH2 + Trans-Tetradec-2-enoyl-CoA  (cytosol)
   Genes: k141_131_302 or k141_61_16

6. 3-hydroxyacyl-CoA dehydratase (3-hydroxytetradecanoyl-CoA), EC 4.2.1.17, 4.2.1.74
   (S)-3-Hydroxytetradecanoyl-CoA ⇌ H2O + Trans-Tetradec-2-enoyl-CoA  (cytosol)
   Genes: k141_131_300 or k141_131_301

7. 3-cis-2-trans-enoyl-CoA isomerase, EC 5.3.3.8
   Hexadecenoyl-CoA (n-C16:1CoA) ⇌ Trans-Hexadec-2-enoyl-CoA  (cytosol)
   Genes: k141_131_300

8. Acyl-CoA dehydrogenase (hexadecanoyl-CoA), EC 1.3.3.6, 1.3.8.7, 1.3.8.8, 1.3.8.9, 1.3.99.-, 1.3.99.3
   FAD + Palmitoyl-CoA (n-C16:0CoA) ⇌ FADH2 + Trans-Hexadec-2-enoyl-CoA  (cytosol)
   Genes: k141_131_302 or k141_61_16

9. 3-hydroxyacyl-CoA dehydratase (3-hydroxyhexadecanoyl-CoA), EC 4.2.1.17, 4.2.1.74
   (S)-3-Hydroxyhexadecanoyl-CoA ⇌ H2O + Trans-Hexadec-2-enoyl-CoA  (cytosol)
   Genes: k141_131_300 or k141_131_301

10. 3-ketoacyl-CoA thiolase
   3-Oxododecanoyl-CoA + CoA → Acetyl-CoA + Decanoyl-CoA (n-C10:0CoA)  (cytosol)
   Genes: k141_131_299

11. Acetyl-CoA C-acetyltransferase, EC 2.3.1.9
   2 Acetyl-CoA ⇌ Acetoacetyl-CoA + CoA  (cytosol)
   Genes: k141_131_299

12. 3-hydroxyacyl-CoA dehydrogenase (acetoacetyl-CoA), EC 1.1.1.35
   Acetoacetyl-CoA + H+ + NADH ⇌ (S)-3-Hydroxybutanoyl-CoA + NAD+  (cytosol)
   Genes: k141_131_301

13. 3-hydroxyacyl-CoA dehydratase (3-hydroxybutanoyl-CoA), EC 4.2.1.150, 4.2.1.17, 4.2.1.55
   (S)-3-Hydroxybutanoyl-CoA ⇌ Crotonoyl-CoA + H2O  (cytosol)
   Genes: k141_131_300 or k141_131_301

14. Acyl-CoA dehydrogenase (butanoyl-CoA)
   Crotonoyl-CoA + FADH2 → Butanoyl-CoA + FAD  (cytosol)
   Genes: k141_131_302 or k141_131_303 or k141_131_304

15. Acetyl-CoA C-acyltransferase (butanoyl-CoA) (r), EC 2.3.1.16, 2.3.1.9
   Acetyl-CoA + Butanoyl-CoA ⇌ 3-Oxohexanoyl-CoA + CoA  (cytosol)
   Genes: k141_131_299

16. 3-ketoacyl-CoA thiolase
   3-Oxohexanoyl-CoA + CoA → Acetyl-CoA + Butanoyl-CoA  (cytosol)
   Genes: k141_131_299

17. Acetyl-CoA C-acyltransferase (hexanoyl-CoA) (r), EC 2.3.1.9
   Acetyl-CoA + Hexanoyl-CoA (n-C6:0CoA) ⇌ 3-Oxooctanoyl-CoA + CoA  (cytosol)
   Genes: k141_131_299

18. 3-ketoacyl-CoA thiolase
   3-Oxooctanoyl-CoA + CoA → Acetyl-CoA + Hexanoyl-CoA (n-C6:0CoA)  (cytosol)
   Genes: k141_131_299

19. Acetyl-CoA C-acyltransferase (octanoyl-CoA) (r), EC 2.3.1.16, 2.3.1.9
   Acetyl-CoA + Octanoyl-CoA (n-C8:0CoA) ⇌ 3-Oxodecanoyl-CoA + CoA  (cytosol)
   Genes: k141_131_299

20. 3-ketoacyl-CoA thiolase
   3-Oxodecanoyl-CoA + CoA → Acetyl-CoA + Octanoyl-CoA (n-C8:0CoA)  (cytosol)
   Genes: k141_131_299

21. Acetyl-CoA C-acyltransferase (decanoyl-CoA) (r), EC 2.3.1.9
   Acetyl-CoA + Decanoyl-CoA (n-C10:0CoA) ⇌ 3-Oxododecanoyl-CoA + CoA  (cytosol)
   Genes: k141_131_299

22. 3-hydroxyacyl-CoA dehydrogenase (3-oxododecanoyl-CoA), EC 1.1.1.211, 1.1.1.35
   3-Oxododecanoyl-CoA + H+ + NADH ⇌ (S)-3-Hydroxydodecanoyl-CoA + NAD+  (cytosol)
   Genes: k141_131_301

23. 3-hydroxyacyl-CoA dehydratase (3-hydroxydodecanoyl-CoA), EC 4.2.1.17, 4.2.1.74
   (S)-3-Hydroxydodecanoyl-CoA ⇌ Trans-Dodec-2-enoyl-CoA + H2O  (cytosol)
   Genes: k141_131_300 or k141_131_301

24. Acyl-CoA dehydrogenase (dodecanoyl-CoA), EC 1.3.3.6, 1.3.8.7, 1.3.8.8, 1.3.99.-, 1.3.99.3
   Dodecanoyl-CoA (n-C12:0CoA) + FAD ⇌ Trans-Dodec-2-enoyl-CoA + FADH2  (cytosol)
   Genes: k141_131_302 or k141_61_16

25. 3-hydroxyacyl-CoA dehydrogenase (3-oxododecanoyl-CoA), EC 1.1.1.211, 1.1.1.35
   (S)-3-Hydroxydodecanoyl-CoA + NAD+ → 3-Oxododecanoyl-CoA + H+ + NADH  (cytosol)
   Genes: k141_131_301

26. Acetyl-CoA C-acyltransferase (dodecanoyl-CoA) (r), EC 2.3.1.16, 2.3.1.9
   Acetyl-CoA + Dodecanoyl-CoA (n-C12:0CoA) ⇌ 3-Oxotetradecanoyl-CoA + CoA  (cytosol)
   Genes: k141_131_299

27. 3-ketoacyl-CoA thiolase
   3-Oxotetradecanoyl-CoA + CoA → Acetyl-CoA + Dodecanoyl-CoA (n-C12:0CoA)  (cytosol)
   Genes: k141_131_299

28. Acetyl-CoA C-acyltransferase (tetradecanoyl-CoA) (r), EC 2.3.1.155, 2.3.1.16, 2.3.1.9
   Acetyl-CoA + Tetradecanoyl-CoA (n-C14:0CoA) ⇌ 3-Oxohexadecanoyl-CoA + CoA  (cytosol)
   Genes: k141_131_299

29. 3-ketoacyl-CoA thiolase
   3-Oxohexadecanoyl-CoA + CoA → Acetyl-CoA + Tetradecanoyl-CoA (n-C14:0CoA)  (cytosol)
   Genes: k141_131_299

30. Acetyl-CoA acyltransferase (hexadecanoyl-CoA), (r)
   3-Oxooctadecanoyl-CoA + CoA ⇌ Acetyl-CoA + Palmitoyl-CoA (n-C16:0CoA)  (cytosol)
   Genes: k141_131_299

31. Acetyl-CoA carboxylase, EC 6.4.1.2
   Acetyl-CoA + ATP + Bicarbonate → ADP + H+ + Malonyl CoA + Phosphate  (cytosol)
   Genes: k141_131_352 or k141_131_353 or k141_168_52 or k141_168_53 or (k141_131_352 and k141_131_353) or (k141_131_353 and k141_168_52) or (k141_131_353 and k141_168_53) or (k141_168_52 and k141_168_53) or (k141_151_26 and k141_168_52 and k141_168_53) or (k141_168_52 and k141_168_53 and k141_25_17)

32. Malonyl-CoA-ACP transacylase, EC 2.3.1.-, 2.3.1.0, 2.3.1.39, 2.3.1.85, 2.3.1.86
   Acyl carrier protein + Malonyl CoA ⇌ CoA + Malonyl-[acyl-carrier protein]  (cytosol)
   Genes: k141_157_10 or k141_168_51 or k141_168_57 or (k141_168_51 and k141_168_57)

33. Acetyl-CoA C-acyltransferase (3-oxovaleryl-CoA)
   Acetyl-CoA + Propanoyl-CoA ⇌ 3-Ocopentanoyl-CoA + CoA  (cytosol)
   Genes: k141_131_299

34. 3-hydroxyacyl-CoA dehydrogenase (3-hydroxyacyl-CoA dehydrogenase (3-oxovaleryl-CoA))
   3-Ocopentanoyl-CoA + H+ + NADH ⇌ 3-Hydroxypentoyl-CoA + NAD+  (cytosol)
   Genes: k141_131_301

35. 3-hydroxyacyl-CoA dehydratase (3-hydroxypentanoyl-CoA)
   3-Hydroxypentoyl-CoA ⇌ H2O + Pent-2-enoyl-CoA  (cytosol)
   Genes: k141_131_300

36. 3-hydroxyacyl-CoA dehydrogenase (3-oxohexadecanoyl-CoA), EC 1.1.1.211, 1.1.1.35
   3-Oxohexadecanoyl-CoA + H+ + NADH ⇌ (S)-3-Hydroxyhexadecanoyl-CoA + NAD+  (cytosol)
   Genes: k141_131_301

37. 3-hydroxyacyl-CoA dehydrogenase (3-oxohexadecanoyl-CoA), EC 1.1.1.211, 1.1.1.35
   (S)-3-Hydroxyhexadecanoyl-CoA + NAD+ → 3-Oxohexadecanoyl-CoA + H+ + NADH  (cytosol)
   Genes: k141_131_301

38. 3-hydroxyacyl-CoA dehydrogenase (3-oxotetradecanoyl-CoA), EC 1.1.1.211, 1.1.1.35
   3-Oxotetradecanoyl-CoA + H+ + NADH ⇌ (S)-3-Hydroxytetradecanoyl-CoA + NAD+  (cytosol)
   Genes: k141_131_301

39. 3-hydroxyacyl-CoA dehydrogenase (3-oxotetradecanoyl-CoA), EC 1.1.1.211, 1.1.1.35
   (S)-3-Hydroxytetradecanoyl-CoA + NAD+ → 3-Oxotetradecanoyl-CoA + H+ + NADH  (cytosol)
   Genes: k141_131_301

40. Acyl-CoA dehydrogenase (octanoyl-CoA), EC 1.3.3.6, 1.3.8.7, 1.3.8.8, 1.3.99.-, 1.3.99.3
   FAD + Octanoyl-CoA (n-C8:0CoA) ⇌ FADH2 + Trans-Oct-2-enoyl-CoA  (cytosol)
   Genes: k141_131_302 or k141_61_16

41. 3-hydroxyacyl-CoA dehydratase (3-hydroxyoctanoyl-CoA), EC 4.2.1.17, 4.2.1.74
   (S)-3-Hydroxyoctanoyl-CoA ⇌ H2O + Trans-Oct-2-enoyl-CoA  (cytosol)
   Genes: k141_131_300 or k141_131_301

42. 3-hydroxyacyl-CoA dehydrogenase (3-oxodecanoyl-CoA), EC 1.1.1.211, 1.1.1.35
   3-Oxodecanoyl-CoA + H+ + NADH ⇌ (S)-3-Hydroxydecanoyl-CoA + NAD+  (cytosol)
   Genes: k141_131_301

43. 3-hydroxyacyl-CoA dehydratase (3-hydroxydecanoyl-CoA), EC 4.2.1.17, 4.2.1.74
   (S)-3-Hydroxydecanoyl-CoA ⇌ Trans-Dec-2-enoyl-CoA + H2O  (cytosol)
   Genes: k141_131_300 or k141_131_301

44. Acyl-CoA dehydrogenase (decanoyl-CoA), EC 1.3.99.3
   Decanoyl-CoA (n-C10:0CoA) + FAD ⇌ Trans-Dec-2-enoyl-CoA + FADH2  (cytosol)
   Genes: k141_131_302 or k141_61_16

45. 3-hydroxyacyl-CoA dehydrogenase (3-oxodecanoyl-CoA), EC 1.1.1.211, 1.1.1.35
   (S)-3-Hydroxydecanoyl-CoA + NAD+ → 3-Oxodecanoyl-CoA + H+ + NADH  (cytosol)
   Genes: k141_131_301

46. Acyl-CoA dehydrogenase (hexanoyl-CoA), EC 1.3.99.3
   FAD + Hexanoyl-CoA (n-C6:0CoA) ⇌ FADH2 + Trans-Hex-2-enoyl-CoA  (cytosol)
   Genes: k141_131_302 or k141_61_16

47. 3-hydroxyacyl-CoA dehydratase (3-hydroxyhexanoyl-CoA), EC 4.2.1.17, 4.2.1.74
   (S)-3-Hydroxyhexanoyl-CoA ⇌ H2O + Trans-Hex-2-enoyl-CoA  (cytosol)
   Genes: k141_131_300 or k141_131_301

48. 3-hydroxyacyl-CoA dehydrogenase (3-oxooctanoyl-CoA), EC 1.1.1.211, 1.1.1.35
   3-Oxooctanoyl-CoA + H+ + NADH ⇌ (S)-3-Hydroxyoctanoyl-CoA + NAD+  (cytosol)
   Genes: k141_131_301

49. 3-hydroxyacyl-CoA dehydrogenase (3-oxooctanoyl-CoA), EC 1.1.1.211, 1.1.1.35
   (S)-3-Hydroxyoctanoyl-CoA + NAD+ → 3-Oxooctanoyl-CoA + H+ + NADH  (cytosol)
   Genes: k141_131_301

50. Acyl-CoA dehydrogenase (butanoyl-CoA), EC 1.3.3.6, 1.3.8.1, 1.3.8.7, 1.3.99.-, 1.3.99.3
   Butanoyl-CoA + FAD → Crotonoyl-CoA + FADH2  (cytosol)
   Genes: k141_131_302 or k141_61_16

51. 3-hydroxyacyl-CoA dehydrogenase (3-oxohexanoyl-CoA), EC 1.1.1.211, 1.1.1.35
   3-Oxohexanoyl-CoA + H+ + NADH ⇌ (S)-3-Hydroxyhexanoyl-CoA + NAD+  (cytosol)
   Genes: k141_131_301

52. 3-hydroxyacyl-CoA dehydrogenase (3-oxohexanoyl-CoA), EC 1.1.1.211, 1.1.1.35
   (S)-3-Hydroxyhexanoyl-CoA + NAD+ → 3-Oxohexanoyl-CoA + H+ + NADH  (cytosol)
   Genes: k141_131_301

53. 3-hydroxyacyl-CoA dehydrogenase (acetoacetyl-CoA), EC 1.1.1.35
   (S)-3-Hydroxybutanoyl-CoA + NAD+ → Acetoacetyl-CoA + H+ + NADH  (cytosol)
   Genes: k141_131_301

54. 3-ketoacyl-CoA thiolase, EC 2.3.1.9
   Acetoacetyl-CoA + CoA → 2 Acetyl-CoA  (cytosol)
   Genes: k141_131_299

55. 3-hydroxyacyl-CoA dehydrogenase (3-oxooctadecanoyl-CoA), peroxisomal, EC 1.1.1.35
   3-Oxooctadecanoyl-CoA + H+ + NADH ⇌ (S)-3-Hydroxyoctadecanoyl-CoA + NAD+  (cytosol)
   Genes: k141_131_301

56. 3-hydroxyacyl-CoA dehydrogenase (3-oxooctadecanoyl-CoA), EC 1.1.1.35
   (S)-3-Hydroxyoctadecanoyl-CoA + NAD+ → 3-Oxooctadecanoyl-CoA + H+ + NADH  (cytosol)
   Genes: k141_131_300 or k141_131_301